# Carbon metabolism - Corylus avellana (European hazelnut)
KEGG pathway cave01200
Organism: Corylus avellana (European hazelnut) (Eukaryotes > Plants > Eudicots > Birch family)
Genes are placed on KEGG's reference pathway by orthology. The organism may not use every step.
Class: Pathway map

Reductive pentose phosphate cycle (Calvin cycle) (module M00165, complete in this genome):
1) CO2 + D-Ribulose 1,5-bisphosphate => 3-Phospho-D-glycerate. D-Ribulose 1,5-bisphosphate + CO2 + H2O <=> 2 3-Phospho-D-glycerate (R00024, EC 4.1.1.39). Catalysed by ribulose-bisphosphate carboxylase large chain: rbcL (30215222); ribulose-bisphosphate carboxylase small chain: 132180985, 132185609, 132185724, 132189721.
2) 3-Phospho-D-glycerate <=> 3-Phospho-D-glyceroyl phosphate. ATP + 3-Phospho-D-glycerate <=> ADP + 3-Phospho-D-glyceroyl phosphate (R01512, EC 2.7.2.3). Catalysed by phosphoglycerate kinase: 132173909, 132174650, 132191776.
3) 3-Phospho-D-glyceroyl phosphate <=> D-Glyceraldehyde 3-phosphate. D-Glyceraldehyde 3-phosphate + Orthophosphate + NAD+ <=> 3-Phospho-D-glyceroyl phosphate + NADH + H+ (R01061, EC 1.2.1.12). Catalysed by glyceraldehyde 3-phosphate dehydrogenase (phosphorylating): 132173444, GAPCP-2 (132174911), 132177396. Alternatively: D-Glyceraldehyde 3-phosphate + Orthophosphate + NADP+ <=> 3-Phospho-D-glyceroyl phosphate + NADPH + H+ (R01063, EC 1.2.1.13). Catalysed by glyceraldehyde-3-phosphate dehydrogenase (NADP+) (phosphorylating): 132178499, 132178784, GAPB (132190442).
4) D-Glyceraldehyde 3-phosphate <=> Glycerone phosphate (R01015, EC 5.3.1.1). Catalysed by triosephosphate isomerase (TIM): 132164509, TIM (132167196), TPI (132187673).
5) D-Glyceraldehyde 3-phosphate + Glycerone phosphate <=> D-Fructose 1,6-bisphosphate. D-Fructose 1,6-bisphosphate <=> Glycerone phosphate + D-Glyceraldehyde 3-phosphate (R01068, EC 4.1.2.13). Catalysed by fructose-bisphosphate aldolase, class I: 132174707, 132177220, PDE345 (132183948), 132191716.
6) D-Fructose 1,6-bisphosphate => D-Fructose 6-phosphate. D-Fructose 1,6-bisphosphate + H2O <=> D-Fructose 6-phosphate + Orthophosphate (R00762, EC 3.1.3.11). Catalysed by fructose-1,6-bisphosphatase I: 132179040, FBP (132184716), HCEF1 (132191845).
7) D-Fructose 6-phosphate + D-Glyceraldehyde 3-phosphate <=> D-Erythrose 4-phosphate + D-Xylulose 5-phosphate (R01067, EC 2.2.1.1). Catalysed by transketolase: 132186601.
8) D-Erythrose 4-phosphate + Glycerone phosphate => Sedoheptulose 1,7-bisphosphate. Sedoheptulose 1,7-bisphosphate <=> Glycerone phosphate + D-Erythrose 4-phosphate (R01829, EC 4.1.2.13). Catalysed by fructose-bisphosphate aldolase, class I: 132174707, 132177220, PDE345, 132191716.
9) From the product of step 7: D-Erythrose 4-phosphate + D-Fructose 6-phosphate <=> Sedoheptulose 7-phosphate + D-Glyceraldehyde 3-phosphate. Sedoheptulose 7-phosphate + D-Glyceraldehyde 3-phosphate <=> D-Erythrose 4-phosphate + D-Fructose 6-phosphate (R08575, EC 2.2.1.2). Catalysed by transaldolase: 132175114, TRA2 (132179509).
10) From the product of step 8: Sedoheptulose 1,7-bisphosphate => Sedoheptulose 7-phosphate. Sedoheptulose 1,7-bisphosphate + H2O <=> Sedoheptulose 7-phosphate + Orthophosphate (R01845, EC 3.1.3.37). Catalysed by sedoheptulose-bisphosphatase: SBPASE (132186155).
11) Sedoheptulose 7-phosphate + D-Glyceraldehyde 3-phosphate <=> D-Ribose 5-phosphate + D-Xylulose 5-phosphate (R01641, EC 2.2.1.1). Catalysed by transketolase: 132186601.
12) D-Ribose 5-phosphate <=> D-Ribulose 5-phosphate (R01056, EC 5.3.1.6). Catalysed by ribose 5-phosphate isomerase A: EMB3119 (132170921), 132171064, 132179392.
13) From the product of step 11: D-Xylulose 5-phosphate <=> D-Ribulose 5-phosphate. D-Ribulose 5-phosphate <=> D-Xylulose 5-phosphate (R01529, EC 5.1.3.1). Catalysed by ribulose-phosphate 3-epimerase: RPE (132175989), 132181082, 132181456.
14) D-Ribulose 5-phosphate => D-Ribulose 1,5-bisphosphate. ATP + D-Ribulose 5-phosphate <=> ADP + D-Ribulose 1,5-bisphosphate (R01523, EC 2.7.1.19). Catalysed by phosphoribulokinase: PRK (132176210).

Photorespiration (module M00532, complete in this genome):
1) D-Ribulose 1,5-bisphosphate => 2-Phosphoglycolate + 3-Phospho-D-glycerate. D-Ribulose 1,5-bisphosphate + Oxygen <=> 3-Phospho-D-glycerate + 2-Phosphoglycolate (R03140, EC 4.1.1.39). Catalysed by ribulose-bisphosphate carboxylase large chain: rbcL; ribulose-bisphosphate carboxylase small chain: 132180985, 132185609, 132185724, 132189721.
2) 2-Phosphoglycolate => Glycolate. 2-Phosphoglycolate + H2O <=> Glycolate + Orthophosphate (R01334, EC 3.1.3.18). Catalysed by phosphoglycolate phosphatase: PGLP2 (132170734), 132171179, 132176942.
3) Glycolate + Oxygen <=> Glyoxylate + Hydrogen peroxide (R00475, EC 1.1.3.15). Catalysed by (S)-2-hydroxy-acid oxidase: 132171391, 132175691, 132186145, 132186830, 132186954, 132187230, 132188153.
4) Hydrogen peroxide => Oxygen. 2 Hydrogen peroxide <=> Oxygen + 2 H2O (R00009, EC 1.11.1.6). Catalysed by catalase: 132189213, 132189215.
5) From the product of step 3: Glyoxylate + L-Glutamate => 2-Oxoglutarate + Glycine. Glycine + 2-Oxoglutarate <=> Glyoxylate + L-Glutamate (R00372, EC 2.6.1.4, 2.6.1.44). Catalysed by alanine-glyoxylate transaminase / (R)-3-amino-2-methylpropionate-pyruvate transaminase: 132162503, 132164578, 132165676, 132191367; alanine-glyoxylate transaminase / serine-glyoxylate transaminase / serine-pyruvate transaminase: AGT (132164040); glutamate--glyoxylate aminotransferase: AOAT2 (132177564).
* Alternative to step 5: Glyoxylate => Glycine. L-Alanine + Glyoxylate <=> Pyruvate + Glycine (R00369, EC 2.6.1.44). Catalysed by alanine-glyoxylate transaminase / (R)-3-amino-2-methylpropionate-pyruvate transaminase: 132162503, 132164578, 132165676, 132191367; alanine-glyoxylate transaminase / serine-glyoxylate transaminase / serine-pyruvate transaminase: AGT; glutamate--glyoxylate aminotransferase: AOAT2.
6) Glycine => L-Serine. 5,10-Methylenetetrahydrofolate + Glycine + H2O <=> Tetrahydrofolate + L-Serine (R00945, EC 2.1.2.1). Catalysed by glycine hydroxymethyltransferase: SHM1 (132170511), 132177390, 132177400, SHM4 (132177680), 132180061, SHM3 (132184236), 132184607, 132189422.
7) L-Serine + Glyoxylate <=> Hydroxypyruvate + Glycine (R00588, EC 2.6.1.45). Catalysed by alanine-glyoxylate transaminase / serine-glyoxylate transaminase / serine-pyruvate transaminase: AGT.
8) Hydroxypyruvate => D-Glycerate. D-Glycerate + NAD+ <=> Hydroxypyruvate + NADH + H+ (R01388, EC 1.1.1.29, 1.1.1.81). Catalysed by glycerate dehydrogenase: HPR (132184428); glyoxylate/hydroxypyruvate reductase: 132174889, 132188749. Alternatively: D-Glycerate + NADP+ <=> Hydroxypyruvate + NADPH + H+ (R01392, EC 1.1.1.79, 1.1.1.81). Catalysed by glyoxylate/hydroxypyruvate reductase: 132174889, 132188749; glyoxylate/succinic semialdehyde reductase: GLYR1 (132171015), GLYR2 (132188275).
9) D-Glycerate => 3-Phospho-D-glycerate. ATP + D-Glycerate <=> ADP + 3-Phospho-D-glycerate (R01514, EC 2.7.1.31). Catalysed by D-glycerate 3-kinase: 132187417.
10) From the product of step 7: Glycine => Ammonia. Glycine + Tetrahydrofolate + NAD+ <=> 5,10-Methylenetetrahydrofolate + Ammonia + CO2 + NADH + H+ (R01221, EC 1.4.1.27). Catalysed by glycine cleavage system P protein (glycine dehydrogenase): GLDP2 (132183751); dihydrolipoyl dehydrogenase: MTLPD2 (132162791), 132163379; glycine cleavage system T protein (aminomethyltransferase): 132172457; glycine cleavage system H protein: 132171288, 132174968.

Pentose phosphate pathway (Pentose phosphate cycle) (module M00004, complete in this genome):
1) beta-D-Glucose 6-phosphate => D-Glucono-1,5-lactone 6-phosphate. beta-D-Glucose 6-phosphate + NADP+ <=> D-Glucono-1,5-lactone 6-phosphate + NADPH + H+ (R02736, EC 1.1.1.363, 1.1.1.49). Catalysed by glucose-6-phosphate 1-dehydrogenase: G6PD4 (132170498), 132179219, G6PD2 (132179261), 132180320, 132180321, 132180836, 132181260. Alternatively: beta-D-Glucose 6-phosphate + NAD+ <=> D-Glucono-1,5-lactone 6-phosphate + NADH + H+ (R10907, EC 1.1.1.363). Catalysed by glucose-6-phosphate 1-dehydrogenase: G6PD4, 132179219, G6PD2, 132180320, 132180321, 132180836, 132181260.
2) D-Glucono-1,5-lactone 6-phosphate => 6-Phospho-D-gluconate. D-Glucono-1,5-lactone 6-phosphate + H2O <=> 6-Phospho-D-gluconate (R02035, EC 3.1.1.31). Catalysed by 6-phosphogluconolactonase: 132167021, 132176044, 132176055, 132176064, PGL1 (132179185).
3) 6-Phospho-D-gluconate => D-Ribulose 5-phosphate. 6-Phospho-D-gluconate + NADP+ <=> D-Ribulose 5-phosphate + CO2 + NADPH + H+ (R01528, EC 1.1.1.44). Catalysed by 6-phosphogluconate dehydrogenase: 132175572, 132180380. Alternatively: 6-Phospho-D-gluconate + NAD+ <=> D-Ribulose 5-phosphate + CO2 + NADH + H+ (R10221, EC 1.1.1.343). Catalysed by 6-phosphogluconate dehydrogenase: 132175572, 132180380.
4) D-Ribulose 5-phosphate <=> D-Xylulose 5-phosphate. Reaction R01529 (RPE, 132181082, 132181456), as in step 13 of module M00165.
5) From the product of step 3: D-Ribulose 5-phosphate <=> D-Ribose 5-phosphate. Reaction R01056 (EMB3119, 132171064, 132179392), as in step 12 of module M00165.
6) D-Ribose 5-phosphate + D-Xylulose 5-phosphate <=> Sedoheptulose 7-phosphate + D-Glyceraldehyde 3-phosphate. Reaction R01641 (132186601), as in step 11 of module M00165.
7) Sedoheptulose 7-phosphate + D-Glyceraldehyde 3-phosphate <=> D-Erythrose 4-phosphate + D-Fructose 6-phosphate. Reaction R08575 (132175114, TRA2), as in step 9 of module M00165.
8) D-Erythrose 4-phosphate + D-Xylulose 5-phosphate <=> D-Fructose 6-phosphate + D-Glyceraldehyde 3-phosphate. Reaction R01067 (132186601), as in step 7 of module M00165.
9) D-Fructose 6-phosphate <=> alpha-D-Glucose 6-phosphate. alpha-D-Glucose 6-phosphate <=> D-Fructose 6-phosphate (R13199, EC 5.3.1.9). Catalysed by glucose-6-phosphate isomerase: 132173671, 132184377, PGI1 (132189640).
10) alpha-D-Glucose 6-phosphate <=> beta-D-Glucose 6-phosphate (R02739, EC 5.3.1.9). Catalysed by glucose-6-phosphate isomerase: 132173671, 132184377, PGI1.

Glycolysis (Embden-Meyerhof pathway), glucose => pyruvate (module M00001, complete in this genome):
1) alpha-D-Glucose => alpha-D-Glucose 6-phosphate. ATP + alpha-D-Glucose <=> ADP + alpha-D-Glucose 6-phosphate (R01786, EC 2.7.1.1). Catalysed by hexokinase: 132164131, 132165572, 132166576, 132186420, 132187332, HXK3 (132190453).
2) alpha-D-Glucose 6-phosphate <=> D-Fructose 6-phosphate. Reaction R13199 (132173671, 132184377, PGI1), as in step 9 of module M00004.
3) D-Fructose 6-phosphate => D-Fructose 1,6-bisphosphate. ATP + D-Fructose 6-phosphate <=> ADP + D-Fructose 1,6-bisphosphate (R00756, EC 2.7.1.11). Catalysed by 6-phosphofructokinase 1: PFK1 (132165452), PFK2 (132170226), 132170795, 132181405, PFK5 (132186600), 132186660, 132189106, PFK4 (132190597).
4) D-Fructose 1,6-bisphosphate <=> Glycerone phosphate + D-Glyceraldehyde 3-phosphate. Reaction R01068 (132174707, 132177220, PDE345, 132191716), as in step 5 of module M00165.
5) Glycerone phosphate <=> D-Glyceraldehyde 3-phosphate. Reaction R01015 (132164509, TIM, TPI), as in step 4 of module M00165.
6) D-Glyceraldehyde 3-phosphate <=> 3-Phospho-D-glyceroyl phosphate. Reaction R01061 (132173444, GAPCP-2, 132177396), as in step 3 of module M00165. Alternatively: Reaction R01063 (132178499, 132178784, GAPB), as in step 3 of module M00165.
7) 3-Phospho-D-glyceroyl phosphate <=> 3-Phospho-D-glycerate. Reaction R01512 (132173909, 132174650, 132191776), as in step 2 of module M00165.
8) 3-Phospho-D-glycerate <=> 2-Phospho-D-glycerate. 2-Phospho-D-glycerate <=> 3-Phospho-D-glycerate (R01518, EC 5.4.2.11, 5.4.2.12). Catalysed by 2,3-bisphosphoglycerate-dependent phosphoglycerate mutase: 132190063; 2,3-bisphosphoglycerate-independent phosphoglycerate mutase: 132191538; 2,3-bisphosphoglycerate-dependent phosphoglycerate mutase: 132187022.
9) 2-Phospho-D-glycerate <=> Phosphoenolpyruvate. 2-Phospho-D-glycerate <=> Phosphoenolpyruvate + H2O (R00658, EC 4.2.1.11). Catalysed by enolase 1/2/3: ENOC (132164397), 132182644, ENO1 (132184839), LOS2 (132191509).
10) Phosphoenolpyruvate => Pyruvate. ATP + Pyruvate <=> ADP + Phosphoenolpyruvate (R00200, EC 2.7.1.40). Catalysed by pyruvate kinase: 132162541, 132163771, 132164024, PKP-BETA1 (132166963), 132167023, 132167660, 132174081, 132174083, PKP3 (132174770), PKP-ALPHA (132178629), 132179761, 132180071, 132182022, 132182923, 132183837, 132191543.

C4-dicarboxylic acid cycle, NAD - malic enzyme type (module M00171, complete in this genome):
1) Phosphoenolpyruvate => Oxaloacetate. Orthophosphate + Oxaloacetate <=> H2O + Phosphoenolpyruvate + CO2 (R00345, EC 4.1.1.31). Catalysed by phosphoenolpyruvate carboxylase: 132175815, PPC4 (132177372), 132180458.
2) Oxaloacetate <=> L-Aspartate. L-Aspartate + 2-Oxoglutarate <=> Oxaloacetate + L-Glutamate (R00355, EC 2.6.1.1). Catalysed by aspartate aminotransferase, cytoplasmic: ASP3 (132190101); aspartate aminotransferase, mitochondrial: 132161598, ASP1 (132180990), 132192364.
3) L-Aspartate <=> Oxaloacetate. Reaction R00355 (ASP3, 132161598, ASP1, 132192364), as in step 2 of module M00171.
4) Oxaloacetate <=> (S)-Malate. (S)-Malate + NAD+ <=> Oxaloacetate + NADH + H+ (R00342, EC 1.1.1.37). Catalysed by malate dehydrogenase: 132177094, 132184707, 132187764; malate dehydrogenase: 132170769, MMDH1 (132175157), MDH (132175571).
5) (S)-Malate <=> Pyruvate. (S)-Malate + NAD+ <=> Pyruvate + CO2 + NADH + H+ (R00214, EC 1.1.1.39). Catalysed by malate dehydrogenase (decarboxylating): NAD-ME1 (132176656), 132186269.
6) Pyruvate <=> L-Alanine. L-Alanine + 2-Oxoglutarate <=> Pyruvate + L-Glutamate (R00258, EC 2.6.1.2). Catalysed by alanine transaminase: ALAAT2 (132187722); glutamate--glyoxylate aminotransferase: AOAT2.
7) L-Alanine <=> Pyruvate. Reaction R00258 (ALAAT2, AOAT2), as in step 6 of module M00171.
8) Pyruvate => Phosphoenolpyruvate. ATP + Pyruvate + Orthophosphate <=> AMP + Phosphoenolpyruvate + Diphosphate (R00206, EC 2.7.9.1). Catalysed by pyruvate, orthophosphate dikinase: PPDK (132179330).

Citrate cycle, first carbon oxidation, oxaloacetate => 2-oxoglutarate (module M00010, complete in this genome):
1) Oxaloacetate + Acetyl-CoA <=> Citrate. Citrate + CoA <=> Acetyl-CoA + H2O + Oxaloacetate (R00351, EC 2.3.3.1). Catalysed by citrate synthase: ATCS (132165943), CSY3 (132180947), 132181406.
2) Citrate => Isocitrate. Citrate <=> cis-Aconitate + H2O (R01325, EC 4.2.1.3). Catalysed by aconitate hydratase: 132170981, 132173875, 132173883, 132180412. Then: Isocitrate <=> cis-Aconitate + H2O (R01900, EC 4.2.1.3). Catalysed by aconitate hydratase: 132170981, 132173875, 132173883, 132180412. Alternatively: Citrate <=> Isocitrate (R01324, EC 4.2.1.3). Catalysed by aconitate hydratase: 132170981, 132173875, 132173883, 132180412.
3) Isocitrate => 2-Oxoglutarate. Isocitrate + NADP+ <=> Oxalosuccinate + NADPH + H+ (R01899, EC 1.1.1.42). Catalysed by isocitrate dehydrogenase: 132173850, CICDH (132180433), 132181361. Then: Oxalosuccinate <=> 2-Oxoglutarate + CO2 (R00268, EC 1.1.1.42). Catalysed by isocitrate dehydrogenase: 132173850, CICDH, 132181361. Alternatively: Isocitrate + NADP+ <=> 2-Oxoglutarate + CO2 + NADPH + H+ (R00267, EC 1.1.1.42). Catalysed by isocitrate dehydrogenase: 132173850, CICDH, 132181361. Alternatively: Isocitrate + NAD+ <=> 2-Oxoglutarate + CO2 + NADH + H+ (R00709, EC 1.1.1.41). Catalysed by isocitrate dehydrogenase (NAD+): IDH-V (132161882), 132166993, 132172307.

Glyoxylate cycle (module M00012, complete in this genome):
1) Acetyl-CoA + Oxaloacetate <=> Citrate. Reaction R00351 (ATCS, CSY3, 132181406), as in step 1 of module M00010.
2) Citrate => cis-Aconitate. Reaction R01325 (132170981, 132173875, 132173883, 132180412), as in step 2 of module M00010.
3) cis-Aconitate => Isocitrate. Reaction R01900 (132170981, 132173875, 132173883, 132180412), as in step 2 of module M00010.
4) Isocitrate => Glyoxylate. Isocitrate <=> Succinate + Glyoxylate (R00479, EC 4.1.3.1). Catalysed by isocitrate/methylisocitrate lyase: ICL (132180385).
5) Acetyl-CoA + Glyoxylate <=> (S)-Malate. (S)-Malate + CoA <=> Acetyl-CoA + H2O + Glyoxylate (R00472, EC 2.3.3.9). Catalysed by malate synthase: MLS (132176672).
6) (S)-Malate <=> Oxaloacetate. Reaction R00342 (132177094, 132184707, 132187764, 132170769, MMDH1, MDH), as in step 4 of module M00171.

C4-dicarboxylic acid cycle, NADP - malic enzyme type (module M00172, complete in this genome):
1) Phosphoenolpyruvate => Oxaloacetate. Reaction R00345 (132175815, PPC4, 132180458), as in step 1 of module M00171.
2) Oxaloacetate <=> (S)-Malate. (S)-Malate + NADP+ <=> Oxaloacetate + NADPH + H+ (R00343, EC 1.1.1.82). Catalysed by malate dehydrogenase (NADP+): 132186174, 132188038.
3) (S)-Malate <=> Pyruvate + CO2. (S)-Malate + NADP+ <=> Pyruvate + CO2 + NADPH + H+ (R00216, EC 1.1.1.40). Catalysed by malate dehydrogenase (oxaloacetate-decarboxylating)(NADP+): 132165424, NADP-ME4 (132186419), 132190461.
4) Pyruvate => Phosphoenolpyruvate. Reaction R00206 (PPDK), as in step 8 of module M00171.

Glycine cleavage system (module M00621, complete in this genome):
1) Glycine + Lipoylprotein <=> [Protein]-S8-aminomethyldihydrolipoyllysine + CO2 (R03425, EC 1.4.4.2). Catalysed by glycine cleavage system P protein (glycine dehydrogenase): GLDP2.
2) [Protein]-S8-aminomethyldihydrolipoyllysine + Tetrahydrofolate <=> Dihydrolipoylprotein + 5,10-Methylenetetrahydrofolate + Ammonia (R04125, EC 2.1.2.10). Catalysed by glycine cleavage system T protein (aminomethyltransferase): 132172457.
3) Dihydrolipoylprotein => Lipoylprotein. Dihydrolipoylprotein + NAD+ <=> Lipoylprotein + NADH + H+ (R03815, EC 1.8.1.4). Catalysed by dihydrolipoyl dehydrogenase: MTLPD2, 132163379.
4) From the substrate of step 2: Glycine + Tetrahydrofolate => Ammonia + 5,10-Methylenetetrahydrofolate. Reaction R01221 (GLDP2, MTLPD2, 132163379, 132172457, 132171288, 132174968), as in step 10 of module M00532.

Serine biosynthesis, glycerate-3P => serine (module M00020, complete in this genome):
1) 3-Phospho-D-glycerate => 3-Phosphonooxypyruvate. 3-Phospho-D-glycerate + NAD+ <=> 3-Phosphonooxypyruvate + NADH + H+ (R01513, EC 1.1.1.95). Catalysed by D-3-phosphoglycerate dehydrogenase / 2-oxoglutarate reductase: 132179096, 132184954, 132188172.
2) 3-Phosphonooxypyruvate => O-Phospho-L-serine. O-Phospho-L-serine + 2-Oxoglutarate <=> 3-Phosphonooxypyruvate + L-Glutamate (R04173, EC 2.6.1.52). Catalysed by phosphoserine aminotransferase: 132170635.
3) O-Phospho-L-serine => L-Serine. O-Phospho-L-serine + H2O <=> L-Serine + Orthophosphate (R00582, EC 3.1.3.3). Catalysed by phosphoserine phosphatase: 132174817.

Cysteine biosynthesis, serine => cysteine (module M00021, complete in this genome):
1) L-Serine => O-Acetyl-L-serine. L-Serine + Acetyl-CoA <=> O-Acetyl-L-serine + CoA (R00586, EC 2.3.1.30). Catalysed by serine O-acetyltransferase: SERAT1;1 (132166644), 132170197, ATSERAT3;1 (132172650), 132174805.
2) O-Acetyl-L-serine + Hydrogen sulfide => L-Cysteine. O-Acetyl-L-serine + Hydrogen sulfide <=> L-Cysteine + Acetate (R00897, EC 2.5.1.47). Catalysed by cysteine synthase: OASB (132167154), 132168786, 132168787, 132168788, 132168922, 132174758, 132182095; L-3-cyanoalanine synthase/ cysteine synthase: CYSC1 (132186540).

Citrate cycle (TCA cycle, Krebs cycle) (module M00009, partly present):
1) Acetyl-CoA + Oxaloacetate <=> Citrate. Reaction R00351 (ATCS, CSY3, 132181406), as in step 1 of module M00010.
2) Citrate => Isocitrate. Reaction R01325 (132170981, 132173875, 132173883, 132180412), as in step 2 of module M00010. Then: Reaction R01900 (132170981, 132173875, 132173883, 132180412), as in step 2 of module M00010. Alternatively: Reaction R01324 (132170981, 132173875, 132173883, 132180412), as in step 2 of module M00010.
3) Isocitrate => 2-Oxoglutarate. Reaction R01899 (132173850, CICDH, 132181361), as in step 3 of module M00010. Then: Reaction R00268 (132173850, CICDH, 132181361), as in step 3 of module M00010. Alternatively: Reaction R00267 (132173850, CICDH, 132181361), as in step 3 of module M00010. Alternatively: Reaction R00709 (IDH-V, 132166993, 132172307), as in step 3 of module M00010.
4) 2-Oxoglutarate + Enzyme N6-(lipoyl)lysine => [Dihydrolipoyllysine-residue succinyltransferase] S-succinyldihydrolipoyllysine. 2-Oxoglutarate + Thiamin diphosphate <=> 3-Carboxy-1-hydroxypropyl-ThPP + CO2 (R00621, EC 1.2.4.2). Catalysed by 2-oxoglutarate dehydrogenase E1 component: 132186260. Then: 3-Carboxy-1-hydroxypropyl-ThPP + Enzyme N6-(lipoyl)lysine <=> [Dihydrolipoyllysine-residue succinyltransferase] S-succinyldihydrolipoyllysine + Thiamin diphosphate (R03316, EC 1.2.4.2). Catalysed by 2-oxoglutarate dehydrogenase E1 component: 132186260. Alternatively: 2-Oxoglutarate + Enzyme N6-(lipoyl)lysine <=> [Dihydrolipoyllysine-residue succinyltransferase] S-succinyldihydrolipoyllysine + CO2 (R01700, EC 1.2.4.2). Catalysed by 2-oxoglutarate dehydrogenase E1 component: 132186260.
5) [Dihydrolipoyllysine-residue succinyltransferase] S-succinyldihydrolipoyllysine => Succinyl-CoA + Enzyme N6-(dihydrolipoyl)lysine. Succinyl-CoA + Enzyme N6-(dihydrolipoyl)lysine <=> CoA + [Dihydrolipoyllysine-residue succinyltransferase] S-succinyldihydrolipoyllysine (R02570, EC 2.3.1.61). Catalysed by 2-oxoglutarate dehydrogenase E2 component (dihydrolipoamide succinyltransferase): 132172141, 132174562, 132176142, 132182385.
6) Enzyme N6-(dihydrolipoyl)lysine => Enzyme N6-(lipoyl)lysine. Enzyme N6-(dihydrolipoyl)lysine + NAD+ <=> Enzyme N6-(lipoyl)lysine + NADH + H+ (R07618, EC 1.8.1.4). Catalysed by dihydrolipoyl dehydrogenase: MTLPD2, 132163379.
7) Succinyl-CoA <=> Succinate. GTP + Succinate + CoA <=> GDP + Orthophosphate + Succinyl-CoA (R00432, EC 6.2.1.4). Catalysed by succinyl-CoA synthetase alpha subunit: 132184456; succinyl-CoA synthetase beta subunit: 132166375. Alternatively: ITP + Succinate + CoA <=> IDP + Orthophosphate + Succinyl-CoA (R00727, EC 6.2.1.4). Catalysed by succinyl-CoA synthetase alpha subunit: 132184456; succinyl-CoA synthetase beta subunit: 132166375.
8) Succinate <=> Fumarate. Quinone + Succinate <=> Hydroquinone + Fumarate (R02164, EC 1.3.5.1). Catalysed by succinate dehydrogenase (ubiquinone) flavoprotein subunit: SDH1-1 (132187002); succinate dehydrogenase (ubiquinone) iron-sulfur subunit: SDH2-3 (132166482), SDH2-2 (132183354).
9) Fumarate <=> (S)-Malate. (S)-Malate <=> Fumarate + H2O (R01082, EC 4.2.1.2). Catalysed by fumarate hydratase, class II: FUM1 (132170931).
10) (S)-Malate <=> Oxaloacetate. Reaction R00342 (132177094, 132184707, 132187764, 132170769, MMDH1, MDH), as in step 4 of module M00171.

Malonate semialdehyde pathway, propanoyl-CoA => acetyl-CoA (module M00013, partly present):
1) Propanoyl-CoA => Propenoyl-CoA. Propanoyl-CoA + Oxygen <=> Propenoyl-CoA + Hydrogen peroxide (R12356, EC 1.3.3.6). Catalysed by acyl-CoA oxidase: ACX4 (132162168), ACX2 (132166773), ACX1 (132173482), 132180970, 132182824.
2) Propenoyl-CoA => 3-Hydroxypropionyl-CoA. Reaction R03045. No gene is listed for this step.
3) 3-Hydroxypropionyl-CoA => 3-Hydroxypropanoate. 3-Hydroxypropanoate + CoA <=> 3-Hydroxypropionyl-CoA + H2O (R03158, EC 3.1.2.4). Catalysed by 3-hydroxyisobutyryl-CoA hydrolase: 132162651, 132166543, 132167013, 132182987, 132189791.
4) 3-Hydroxypropanoate => 3-Oxopropanoate. 3-Hydroxypropanoate + NAD+ <=> 3-Oxopropanoate + NADH + H+ (R01608, EC 1.1.1.59). Catalysed by 3-hydroxyisobutyrate/3-hydroxypropionate dehydrogenase: 132168528, 132172734.
5) 3-Oxopropanoate => Acetyl-CoA. 3-Oxopropanoate + CoA + NAD+ <=> Acetyl-CoA + CO2 + NADH + H+ (R00705, EC 1.2.1.18, 1.2.1.27). Catalysed by malonate-semialdehyde dehydrogenase (acetylating) / methylmalonate-semialdehyde dehydrogenase: 132170248, 132177147, ALDH6B2 (132177467). Alternatively: 3-Oxopropanoate + CoA + NADP+ <=> Acetyl-CoA + CO2 + NADPH + H+ (R00706, EC 1.2.1.18). Catalysed by malonate-semialdehyde dehydrogenase (acetylating) / methylmalonate-semialdehyde dehydrogenase: 132170248, 132177147, ALDH6B2.

Further reactions:
* Acetyl-CoA => Malonyl-CoA. ATP + Acetyl-CoA + HCO3- <=> ADP + Orthophosphate + Malonyl-CoA (R00742, EC 6.4.1.2). Catalysed by acetyl-CoA carboxylase, biotin carboxylase subunit: CAC2 (132184147), 132185480; acetyl-CoA carboxylase carboxyl transferase subunit alpha: 132186823, CAC3 (132191491); acetyl-CoA carboxylase biotin carboxyl carrier protein: CAC1 (132170424), BCCP2 (132181137).
* Succinate semialdehyde <=> 4-Hydroxybutanoic acid. 4-Hydroxybutanoic acid + NADP+ <=> Succinate semialdehyde + H+ + NADPH (R09281, EC 1.1.1.-). Catalysed by glyoxylate/succinic semialdehyde reductase: GLYR1, GLYR2.
* Acetoacetyl-CoA <=> Acetyl-CoA. 2 Acetyl-CoA <=> CoA + Acetoacetyl-CoA (R00238, EC 2.3.1.9). Catalysed by acetyl-CoA C-acetyltransferase: AACT1 (132170307), 132180894.
* Acetate => Acetyl-CoA. ATP + Acetate + CoA <=> AMP + Diphosphate + Acetyl-CoA (R00235, EC 6.2.1.1). Catalysed by acetyl-CoA synthetase: ACS (132180507); acetate/butyrate---CoA ligase: AAE7 (132187487).
* Formate + Tetrahydrofolate => 10-Formyltetrahydrofolate. Tetrahydrofolate + Formate + ATP <=> ADP + Orthophosphate + 10-Formyltetrahydrofolate (R00943, EC 6.3.4.3). Catalysed by formate--tetrahydrofolate ligase: THFS (132162897).
* 5,10-Methylenetetrahydrofolate => 5-Methyltetrahydrofolate. 5-Methyltetrahydrofolate + NAD+ <=> 5,10-Methylenetetrahydrofolate + NADH + H+ (R07168, EC 1.5.1.54). Catalysed by methylenetetrahydrofolate reductase (NADH): 132177599, 132179482.
* Oxaloacetate => Phosphoenolpyruvate. ATP + Oxaloacetate <=> ADP + Phosphoenolpyruvate + CO2 (R00341, EC 4.1.1.49). Catalysed by phosphoenolpyruvate carboxykinase (ATP): 132170407, 132189978.
* D-Ribose 5-phosphate <=> 5-Phospho-alpha-D-ribose 1-diphosphate. ATP + D-Ribose 5-phosphate <=> AMP + 5-Phospho-alpha-D-ribose 1-diphosphate (R01049, EC 2.7.6.1). Catalysed by ribose-phosphate pyrophosphokinase: 132162550, 132174696.
* 2-Oxoglutarate <=> L-Glutamate. L-Glutamate + NADP+ + H2O <=> 2-Oxoglutarate + Ammonia + NADPH + H+ (R00248, EC 1.4.1.3). Catalysed by glutamate dehydrogenase (NAD(P)+): 132173946, 132174161, 132189428, 132192014.
* Pyruvate => Acetyl-CoA. Pyruvate + CoA + NAD+ <=> Acetyl-CoA + CO2 + NADH + H+ (R00209, EC 1.2.1.104). Catalysed by pyruvate dehydrogenase E1 component subunit alpha: 132177093, 132188266; pyruvate dehydrogenase E1 component subunit beta: 132172408, MAB1 (132179254); dihydrolipoyl dehydrogenase: MTLPD2, 132163379; pyruvate dehydrogenase E2 component (dihydrolipoyllysine-residue acetyltransferase): LTA3 (132178406), EMB3003 (132183802), LTA2 (132184194), 132187568.
* Butanoyl-CoA => Crotonoyl-CoA. Butanoyl-CoA + FAD <=> FADH2 + Crotonoyl-CoA (R01175, EC 1.3.3.6). Catalysed by acyl-CoA oxidase: ACX4, ACX2, ACX1, 132180970, 132182824.
* (S)-3-Hydroxybutanoyl-CoA <=> Acetoacetyl-CoA. (S)-3-Hydroxybutanoyl-CoA + NADP+ <=> Acetoacetyl-CoA + NADPH + H+ (R01976, EC 1.1.1.157). Catalysed by 3-hydroxybutyryl-CoA dehydrogenase: 132176392.
* D-Glyceraldehyde 3-phosphate => 3-Phospho-D-glycerate. D-Glyceraldehyde 3-phosphate + NADP+ + H2O <=> 3-Phospho-D-glycerate + NADPH + H+ (R01058, EC 1.2.1.9). Catalysed by glyceraldehyde-3-phosphate dehydrogenase (NADP+): 132184189.
* 2-Oxoglutarate => Succinyl-CoA. 2-Oxoglutarate + CoA + NAD+ <=> Succinyl-CoA + CO2 + NADH + H+ (R08549, EC 1.2.1.105). Catalysed by 2-oxoglutarate dehydrogenase E1 component: 132186260; dihydrolipoyl dehydrogenase: MTLPD2, 132163379; 2-oxoglutarate dehydrogenase E2 component (dihydrolipoamide succinyltransferase): 132172141, 132174562, 132176142, 132182385.
* alpha-D-Glucose 6-phosphate <=> beta-D-Fructose 6-phosphate (R02740, EC 5.3.1.9). Catalysed by glucose-6-phosphate isomerase: 132173671, 132184377, PGI1.
* L-Serine => Ammonia + Pyruvate. L-Serine <=> Pyruvate + Ammonia (R00220, EC 4.3.1.19). Catalysed by threonine dehydratase: OMR1 (132161878).
* Formate => CO2. Formate + NAD+ <=> H+ + CO2 + NADH (R00519, EC 1.17.1.9). Catalysed by formate dehydrogenase: FDH (132180435), 132180436.
* D-Gluconic acid => 6-Phospho-D-gluconate. ATP + D-Gluconic acid <=> ADP + 6-Phospho-D-gluconate (R01737, EC 2.7.1.12). Catalysed by gluconokinase: 132168166.
* Formaldehyde => Formate. S-Formylglutathione + H2O <=> Formate + Glutathione (R00527, EC 3.1.2.12). Catalysed by S-formylglutathione hydrolase: SFGH (132192100).
* Formaldehyde => Formate. S-(Hydroxymethyl)glutathione + NAD+ <=> S-Formylglutathione + NADH + H+ (R06983, EC 1.1.1.284). Catalysed by S-(hydroxymethyl)glutathione dehydrogenase / alcohol dehydrogenase: HOT5 (132165797), 132167661, 132168805, 132179190, 132179206, 132189734, 132189779, 132191072, 132191073.
* Formamide => Formate + Ammonia. Formamide + H2O <=> Formate + Ammonia (R00524, EC 3.5.1.49). Catalysed by formamidase: 132186254.

Modules complete in this genome:
* Serine biosynthesis, glycerate-3P => serine (M00020)
* Cysteine biosynthesis, serine => cysteine (M00021)
* Citrate cycle, first carbon oxidation, oxaloacetate => 2-oxoglutarate (M00010)
* Glyoxylate cycle (M00012)
* Glycolysis, core module involving three-carbon compounds (M00002)
* Pentose phosphate pathway (Pentose phosphate cycle) (M00004)
* PRPP biosynthesis, ribose-5P => PRPP (M00005)
* Pentose phosphate pathway, oxidative phase, glucose-6P => ribulose-5P (M00006)
* Glycolysis (Embden-Meyerhof pathway), glucose => pyruvate (M00001)
* Pentose phosphate pathway, non-oxidative phase, fructose-6P => ribose-5P (M00007)
* C4-dicarboxylic acid cycle, phosphoenolpyruvate carboxykinase type (M00170)
* C4-dicarboxylic acid cycle, NAD - malic enzyme type (M00171)
* C4-dicarboxylic acid cycle, NADP - malic enzyme type (M00172)
* Glycine cleavage system (M00621)
* Photorespiration (M00532)
* CAM (Crassulacean acid metabolism), dark (M00168)
* Pyruvate oxidation, pyruvate => acetyl-CoA (M00307)
* Reductive pentose phosphate cycle (Calvin cycle) (M00165)
* CAM (Crassulacean acid metabolism), light (M00169)
